AGORA2 Eubacterium rectale ERR2221160: Tryptophan metabolism
Organism: Eubacterium rectale ERR2221160
9 reactions and 8 genes.

1. Acetyl Coenzyme A C-Acetyltransferase, EC 2.3.1.9
   2 Acetyl-CoA <-> Acetoacetyl-CoA + CoA  (cytosol)
   Genes: ERR2221160.contigs.RAST.CDS.3073 or ERR2221160.contigs.RAST.CDS.3073

2. anthranilate synthase, EC 4.1.3.27
   chorismate + L-glutamine -> anthranilate + L-glutamate + H+ + Pyruvate  (cytosol)
   Genes: ERR2221160.contigs.RAST.CDS.1064 and ERR2221160.contigs.RAST.CDS.1063

3. anthranilate phosphoribosyltransferase, EC 2.4.2.18
   anthranilate + 5-Phospho-alpha-D-ribose 1-diphosphate -> Diphosphate + N-(5-Phospho-D-ribosyl)anthranilate  (cytosol)
   Genes: ERR2221160.contigs.RAST.CDS.1065

4. phosphoribosylanthranilate isomerase, EC 5.3.1.24
   N-(5-Phospho-D-ribosyl)anthranilate <-> 1-(2-Carboxyphenylamino)-1-deoxy-D-ribulose 5-phosphate  (cytosol)
   Genes: ERR2221160.contigs.RAST.CDS.2098

5. indole-3-glycerol-phosphate synthase, EC 4.1.1.48
   1-(2-Carboxyphenylamino)-1-deoxy-D-ribulose 5-phosphate + H+ -> C-(3-Indolyl)-glycerol 3-phosphate + CO2 + H2O  (cytosol)
   Genes: ERR2221160.contigs.RAST.CDS.1066

6. tryptophan synthase (indoleglycerol phosphate), EC 4.2.1.20
   C-(3-Indolyl)-glycerol 3-phosphate + L-serine -> Glyceraldehyde 3-phosphate + H2O + L-tryptophan  (cytosol)
   Genes: ERR2221160.contigs.RAST.CDS.1067 and ERR2221160.contigs.RAST.CDS.1068

7. (1S,2R)-1-C-(indol-3-yl)glycerol 3-phosphate, EC 4.2.1.20
   C-(3-Indolyl)-glycerol 3-phosphate <-> Glyceraldehyde 3-phosphate + Indole  (cytosol)
   Genes: ERR2221160.contigs.RAST.CDS.1068 and ERR2221160.contigs.RAST.CDS.1067

8. tryptophan synthase (indole), EC 4.2.1.122, 4.2.1.20
   Indole + L-serine -> H2O + L-tryptophan  (cytosol)
   Genes: ERR2221160.contigs.RAST.CDS.1068 and ERR2221160.contigs.RAST.CDS.1067

9. anthranilate synthase 2, EC 4.1.3.27
   chorismate + Ammonium -> anthranilate + H2O + H+ + Pyruvate  (cytosol)
   Genes: ERR2221160.contigs.RAST.CDS.1064 and ERR2221160.contigs.RAST.CDS.1063